Cardiolipin Biosynthesis CL(i-12:0/a-25:0/i-21:0/a-21:0) (SMP0051011, PW051919)

Organism: Homo sapiens
Category: Disease

Description
Cardiolipin (CL) is an important component of the inner mitochondrial membrane where it constitutes about 20% of the total lipid composition. It is essential for the optimal function of numerous enzymes that are involved in mitochondrial energy metabolism. (Wikipedia) Cardiolipin biosynthesis occurs mainly in the mitochondria, but there also exists an alternative synthesis route for CDP-diacylglycerol that takes place in the endoplasmic reticulum. This second route may supplement this pathway. All membrane-localized enzymes are coloured dark green in the image. First, dihydroxyacetone phosphate (or glycerone phosphate) from glycolysis is used by the cytosolic enzyme glycerol-3-phosphate dehydrogenase [NAD(+)] to synthesize sn-glycerol 3-phosphate. Second, the mitochondrial outer membrane enzyme glycerol-3-phosphate acyltransferase esterifies an acyl-group to the sn-1 position of sn-glycerol 3-phosphate to form 1-acyl-sn-glycerol 3-phosphate (lysophosphatidic acid or LPA). Third, the enzyme 1-acyl-sn-glycerol-3-phosphate acyltransferase converts LPA into phosphatidic acid (PA or 1,2-diacyl-sn-glycerol 3-phosphate) by esterifying an acyl-group to the sn-2 position of the glycerol backbone. PA is then transferred to the inner mitochondrial membrane to continue cardiolipin synthesis. Fourth, magnesium-dependent phosphatidate cytidylyltransferase catalyzes the conversion of PA into CDP-diacylglycerol. Fifth, CDP-diacylglycerol--glycerol-3-phosphate 3-phosphatidyltransferase synthesizes phosphatidylglycerophosphate (PGP). Sixth, phosphatidylglycerophosphatase and protein-tyrosine phosphatase dephosphorylates PGP to form phosphatidylglycerol (PG). Last, cardiolipin synthase catalyzes the synthesis of cardiolipin by transferring a phosphatidyl group from a second CDP-diacylglycerol to PG. It requires a divalent metal cation cofactor. Newly synthesized cardiolipins undergo remodeling, a process carried out by the enzyme tafazzin. A mutated tafazzin gene disrupts this post-synthetic remodeling and causes Barth syndrome (BTHS), an X-linked human disease (PMID: 16973164). BTHS patients seem to lack acyl specificity and consequently, many potential cardiolipin species can exist (PMID: 16226238).

Proteins
Phosphatidate cytidylyltransferase 2 (CDS2, O95674); Cardiolipin synthase (CRLS1, Q9UJA2); CDP-diacylglycerol--glycerol-3-phosphate 3-phosphatidyltransferase, mitochondrial (PGS1, Q32NB8); Glycerol-3-phosphate acyltransferase 1, mitochondrial (GPAM, Q9HCL2); Glycerol-3-phosphate dehydrogenase [NAD(+)], cytoplasmic (GPD1, P21695); Phosphatidylglycerophosphatase and protein-tyrosine phosphatase 1 (PTPMT1, Q8WUK0); 1-acyl-sn-glycerol-3-phosphate acyltransferase epsilon (AGPAT5, Q9NUQ2)

Metabolites
Anteisopentacosanoyl-CoA; CDP-DG(i-12:0/a-25:0); CDP-DG(i-21:0/a-21:0); CL(i-12:0/a-25:0/i-21:0/a-21:0); Coenzyme A; Cytidine monophosphate; Cytidine triphosphate; Dihydroxyacetone phosphate; Glycerol 3-phosphate; Hydrogen Ion; Isododecanoyl-CoA; LPA(i-12:0/0:0); NAD; NADH; PA(i-12:0/a-25:0); PG(i-12:0/a-25:0); PGP(i-12:0/a-25:0); Phosphate; Pyrophosphate; Water

Reactions
1. NADH + Dihydroxyacetone phosphate + Hydrogen Ion => NAD + Glycerol 3-phosphate; catalysed by Glycerol-3-phosphate dehydrogenase [NAD(+)], cytoplasmic (GPD1)
2. Isododecanoyl-CoA + Glycerol 3-phosphate => Coenzyme A + LPA(i-12:0/0:0); catalysed by Glycerol-3-phosphate acyltransferase 1, mitochondrial (GPAM)
3. LPA(i-12:0/0:0) + Anteisopentacosanoyl-CoA => Coenzyme A + PA(i-12:0/a-25:0); catalysed by 1-acyl-sn-glycerol-3-phosphate acyltransferase epsilon (AGPAT5)
4. PA(i-12:0/a-25:0) + Cytidine triphosphate => CDP-DG(i-12:0/a-25:0) + Pyrophosphate; catalysed by Phosphatidate cytidylyltransferase 2 (CDS2); EC 2.7.7.41
5. CDP-DG(i-12:0/a-25:0) + Glycerol 3-phosphate => Cytidine monophosphate + PGP(i-12:0/a-25:0); catalysed by CDP-diacylglycerol--glycerol-3-phosphate 3-phosphatidyltransferase, mitochondrial (PGS1); EC 2.7.8.5
6. Water + PGP(i-12:0/a-25:0) => PG(i-12:0/a-25:0) + Phosphate; catalysed by Phosphatidylglycerophosphatase and protein-tyrosine phosphatase 1 (PTPMT1)
7. CDP-DG(i-21:0/a-21:0) + PG(i-12:0/a-25:0) => Cytidine monophosphate + CL(i-12:0/a-25:0/i-21:0/a-21:0); catalysed by Cardiolipin synthase (CRLS1)

Linked pathways
Glycolysis via Dihydroxyacetone phosphate

References
PMID 16678169, PMID 21173190, PMID 22409430, PMID 18238778, PMID 16460752, PMID 24549054, PMID 7772607, PMID 14702039, PMID 17974005